One subsystem of Model Exported from COBRA Toolbox (hongzhonglu/yeast_GEM_multi_omics_analysis), a genome-scale metabolic model of Saccharomyces cerevisiae S288C: 15 reactions and 25 genes.

1. 1,3-beta-glucan synthase
   UDP-D-glucose → (1->3)-beta-D-glucan + H+ + UDP  (cytoplasm)
   Genes: (RHO1 [YPR165W] and FKS1 [YLR342W]) or (RHO1 [YPR165W] and GSC2 [YGR032W]) or (RHO1 [YPR165W] and FKS3 [YMR306W])
   Note: MetaNetX ID curated (PR #220)

2. 1,6-beta-glucan synthase
   UDP-D-glucose → (1->6)-beta-D-glucan + H+ + UDP  (cytoplasm)
   Genes: SKN1 [YGR143W] or KRE6 [YPR159W]

3. alpha,alpha-trehalase
   H2O + trehalose → 2 D-glucose  (cytoplasm)
   Genes: ATH1 [YPR026W] or NTH2 [YBR001C]

4. alpha,alpha-trehalose-phosphate synthase (UDP-forming)
   D-glucose 6-phosphate + UDP-D-glucose → alpha,alpha-trehalose 6-phosphate + H+ + UDP  (cytoplasm)
   Genes: (TPS1 [YBR126C] and TPS2 [YDR074W] and TSL1 [YML100W]) or (TPS1 [YBR126C] and TPS2 [YDR074W] and TPS3 [YMR261C])
   Note: MetaNetX ID curated (PR #220)

5. trehalose-phosphatase
   alpha,alpha-trehalose 6-phosphate + H2O → phosphate + trehalose  (cytoplasm)
   Genes: (TPS1 [YBR126C] and TPS2 [YDR074W] and TSL1 [YML100W]) or (TPS1 [YBR126C] and TPS2 [YDR074W] and TPS3 [YMR261C])

6. alpha,alpha-trehalase
   H2O + trehalose → 2 D-glucose  (cytoplasm)
   Genes: NTH1 [YDR001C]

7. sucrose glucohydrolase
   H2O + sucrose ⇌ D-fructose + D-glucose  (cytoplasm)
   Genes: IMA2 [YOL157C]
   Note: added after new annotation (PR #142)

8. Isomaltose 6-alpha-D-glucanohydrolase
   H2O + Isomaltose ⇌ D-glucose + alpha-D-Glucose  (cytoplasm)
   Genes: IMA2 [YOL157C]
   Note: added after new annotation (PR #142)

9. Dextrin 6-alpha-D-glucanohydrolase
   2 H2O + Dextrin ⇌ 2 D-glucose  (cytoplasm)
   Genes: IMA2 [YOL157C]
   Note: added after new annotation (PR #142)

10. Oligo-1,6-glucosidase IMA2 (EC 3.2.1.10) (Alpha-glucosidase) (Isomaltase 2)
   H2O + Starch ⇌ 2 alpha-D-Glucose  (cytoplasm)
   Genes: IMA2 [YOL157C]
   Note: added after new annotation (PR #142)

11. exo-1,3-beta-glucan glucohydrase
   (1->3)-beta-D-glucan + H2O → D-glucose  (cytoplasm)
   Genes: EXG2 [YDR261C] or BGL2 [YGR282C] or EXG1 [YLR300W] or DSE4 [YNR067C] or SPR1 [YOR190W]

12. glycogen (starch) synthase
   UDP-D-glucose → glycogen + H+ + UDP  (cytoplasm)
   Genes: (GSY1 [YFR015C] and GLG2 [YJL137C]) or (GSY1 [YFR015C] and GLG1 [YKR058W]) or (GLG2 [YJL137C] and GSY2 [YLR258W]) or (GLG1 [YKR058W] and GSY2 [YLR258W])
   Note: MetaNetX ID curated (PR #220) | model.S(610,399) curated (PR #222)

13. glucan 1,4-alpha-glucosidase
   glycogen + H2O → D-glucose  (cytoplasm)
   Genes: GDB1 [YPR184W]

14. sucrose hydrolyzing enzyme
   H2O + sucrose → D-fructose + D-glucose  (cytoplasm)
   Genes: SUC2 [YIL162W]

15. alpha-glucosidase
   H2O + 6-O-alpha-D-glucopyranosyl-D-fructofuranose → D-fructose + D-glucose  (cytoplasm)

Subsystem: Starch and sucrose metabolism